Cardiolipin Biosynthesis CL(20:5(5Z,8Z,11Z,14Z,17Z)/22:6(4Z,7Z,10Z,13Z,16Z,19Z)/14:0/18:2(9Z,12Z)) (SMP0287334)

Organism: Homo sapiens
Category: Metabolite Pathway / Metabolic

Summary
Cardiolipin (CL) is an important component of the inner mitochondrial membrane where it constitutes about 20% of the total lipid composition. It is essential for the optimal function of numerous enzymes that are involved in mitochondrial energy metabolism (Wikipedia). Cardiolipin biosynthesis occurs mainly in the mitochondria, but there also exists an alternative synthesis route for CDP-diacylglycerol that takes place in the endoplasmic reticulum. This second route may supplement this pathway. All membrane-localized enzymes are coloured dark green in the image. First, dihydroxyacetone phosphate (or glycerone phosphate) from glycolysis is used by the cytosolic enzyme glycerol-3-phosphate dehydrogenase [NAD(+)] to synthesize sn-glycerol 3-phosphate. Second, the mitochondrial outer membrane enzyme glycerol-3-phosphate acyltransferase esterifies an acyl-group to the sn-1 position of sn-glycerol 3-phosphate to form 1-acyl-sn-glycerol 3-phosphate (lysophosphatidic acid or LPA). Third, the enzyme 1-acyl-sn-glycerol-3-phosphate acyltransferase converts LPA into phosphatidic acid (PA or 1,2-diacyl-sn-glycerol 3-phosphate) by esterifying an acyl-group to the sn-2 position of the glycerol backbone. PA is then transferred to the inner mitochondrial membrane to continue cardiolipin synthesis. Fourth, magnesium-dependent phosphatidate cytidylyltransferase catalyzes the conversion of PA into CDP-diacylglycerol. Fifth, CDP-diacylglycerol--glycerol-3-phosphate 3-phosphatidyltransferase synthesizes phosphatidylglycerophosphate (PGP). Sixth, phosphatidylglycerophosphatase and protein-tyrosine phosphatase dephosphorylates PGP to form phosphatidylglycerol (PG). Last, cardiolipin synthase catalyzes the synthesis of cardiolipin by transferring a phosphatidyl group from a second CDP-diacylglycerol to PG. It requires a divalent metal cation cofactor.

Proteins
Glycerol-3-phosphate dehydrogenase [NAD(+)], cytoplasmic (GPD1, P21695); 1-Acyl-sn-glycerol-3-phosphate acyltransferase epsilon (AGPAT5, Q9NUQ2); Phosphatidate cytidylyltransferase 2 (CDS2, O95674); CDP-diacylglycerol--glycerol-3-phosphate 3-phosphatidyltransferase, mitochondrial (PGS1, Q32NB8); Phosphatidylglycerophosphatase and protein-tyrosine phosphatase 1 (PTPMT1, Q8WUK0); Cardiolipin synthase (CRLS1, Q9UJA2); Glycerol-3-phosphate acyltransferase

Genes in the diagram
GPAM

Metabolites
CDP-DG(14:0/18:2(9Z,12Z)); Coenzyme A; Cytidine monophosphate; Cytidine triphosphate; Dihydroxyacetone phosphate; Docosahexaenoyl-CoA; Eicosapentaenoyl-CoA; Glycerol 3-phosphate; Hydrogen Ion; LysoPA(20:5(5Z,8Z,11Z,14Z,17Z)/0:0); NAD; NADH; PA(20:5(5Z,8Z,11Z,14Z,17Z)/22:6(4Z,7Z,10Z,13Z,16Z,19Z)); PG(16:0/16:0); Phosphate; Pyrophosphate; Water

Reactions among these elements
1. Dihydroxyacetone phosphate + NADH => Glycerol 3-phosphate + NAD; catalyst: Glycerol-3-phosphate dehydrogenase [NAD(+)], cytoplasmic (GPD1)
2. Eicosapentaenoyl-CoA + Glycerol 3-phosphate => Coenzyme A + LysoPA(20:5(5Z,8Z,11Z,14Z,17Z)/0:0); catalyst: Glycerol-3-phosphate acyltransferase (GPAM)
3. LysoPA(20:5(5Z,8Z,11Z,14Z,17Z)/0:0) + Docosahexaenoyl-CoA => Coenzyme A + PA(20:5(5Z,8Z,11Z,14Z,17Z)/22:6(4Z,7Z,10Z,13Z,16Z,19Z)); catalyst: 1-Acyl-sn-glycerol-3-phosphate acyltransferase epsilon

References
PMID 16678169, PMID 21173190, PMID 22409430, PMID 18238778, PMID 24549054, PMID 7772607, PMID 14702039, PMID 17974005